One subsystem of allWorkspace (diCenzo-GC/Tn-Core), a genome-scale metabolic model of an organism or community that the file does not name: 31 reactions and 34 genes.
The model file names no subsystems; reactions are grouped by the subsystem or pathway that their identifiers have in BiGG, VMH, KEGG or MetaCyc, so a group may be only a fragment of its pathway.

1. L-Arginine carboxy-lyase, EC 4.1.1.19
   H+ + L-Arginine -> CO2 + Agmatine  (cytosol)
   Genes: sma0682 or smc02983
   Note: PROTEIN_ASSOCIATION:(sma0682 or smc02983);KEGG_RID:R00566;PROTEIN_CLASS:4.1.1.19

2. Agmatine amidinohydrolase, EC 3.5.3.11
   H2O + Agmatine -> Putrescine + Urea  (cytosol)
   Genes: smc01967 or smc01802
   Note: PROTEIN_ASSOCIATION:(speB2 or speB);KEGG_RID:R01157;PROTEIN_CLASS:3.5.3.11

3. glutamate putrescine ligase, EC 6.3.1.11
   ATP + L-Glutamate + Putrescine <-> H+ + ADP + Phosphate + gamma-L-Glutamylputrescine  (cytosol)
   Genes: smc01973
   Note: PROTEIN_ASSOCIATION:PuuA

4. gamma-glutamylputrescine oxidoreductase, EC 1.4.3.-, 1.4.3.M3
   H2O + O2 + gamma-L-Glutamylputrescine <-> H2O2 + NH3 + gamma-glutamyl-gamma-butyraldehyde  (cytosol)
   Genes: smc01972
   Note: PROTEIN_ASSOCIATION:PuuB

5. gamma-glutamyl-gamma-aminobutyraldehyde dehydrogenase, EC 1.2.1.-
   H2O + NAD + gamma-glutamyl-gamma-butyraldehyde <-> 2 H+ + NADH + gamma-Glutamyl-GABA  (cytosol)
   Genes: smc01971
   Note: PROTEIN_ASSOCIATION:puuC

6. N2-Acetyl-L-ornithine:2-oxoglutarate aminotransferase, EC 2.6.1.11
   2-Oxoglutarate + N-Acetylornithine <-> L-Glutamate + 2-Acetamido-5-oxopentanoate  (cytosol)
   Genes: smc02138 or smc02413
   Note: PROTEIN_ASSOCIATION:(argD or smc02413);KEGG_RID:R02283;PROTEIN_CLASS:2.6.1.11

7. ATP:L-glutamate 5-phosphotransferase, EC 2.7.2.11
   H+ + ATP + L-Glutamate <-> ADP + L-Glutamyl 5-phosphate  (cytosol)
   Genes: smc03252 or smc03776
   Note: PROTEIN_ASSOCIATION:(proB2 or proB1);KEGG_RID:R00239;PROTEIN_CLASS:2.7.2.11

8. L-Glutamate-5-semialdehyde:NADP+ 5-oxidoreductase (phosphorylationg), EC 1.2.1.41
   NADPH + L-Glutamyl 5-phosphate -> NADP + Phosphate + L-Glutamate5-semialdehyde  (cytosol)
   Genes: smc03777
   Note: PROTEIN_ASSOCIATION:proA;KEGG_RID:R03313;PROTEIN_CLASS:1.2.1.41

9. L-Glutamate 5-semialdehyde:NAD+ oxidoreductase, EC 1.2.1.88, 1.5.1.12
   H2O + NAD + L-Glutamate5-semialdehyde -> 2 H+ + NADH + L-Glutamate  (cytosol)
   Genes: smc02181
   Note: PROTEIN_ASSOCIATION:putA;KEGG_RID:R00245;PROTEIN_CLASS:1.5.1.12

10. Acetyl-CoA:L-glutamate N-acetyltransferase, EC 2.3.1.1
   Acetyl-CoA + L-Glutamate -> H+ + CoA + N-Acetyl-L-glutamate  (cytosol)
   Genes: smc02450
   Note: PROTEIN_ASSOCIATION:argJ;KEGG_RID:R00259;PROTEIN_CLASS:2.3.1.1

11. N2-Acetyl-L-ornithine:L-glutamate N-acetyltransferase, EC 2.3.1.35
   L-Glutamate + N-Acetylornithine <-> Ornithine + N-Acetyl-L-glutamate  (cytosol)
   Genes: smc02450
   Note: PROTEIN_ASSOCIATION:argJ;KEGG_RID:R02282;PROTEIN_CLASS:2.3.1.35

12. L-Ornithine carboxy-lyase, EC 4.1.1.17
   H+ + Ornithine -> CO2 + Putrescine  (cytosol)
   Genes: sma0680 or sma0682 or smc02983
   Note: PROTEIN_ASSOCIATION:(sma0680 or sma0682 or smc02983);KEGG_RID:R00670;PROTEIN_CLASS:4.1.1.17

13. L-Ornithine ammonia-lyase(cyclizing), EC 4.3.1.12
   Ornithine -> H+ + L-Proline + NH3  (cytosol)
   Genes: smb21494
   Note: PROTEIN_ASSOCIATION:ocd;KEGG_RID:R00671;PROTEIN_CLASS:4.3.1.12

14. L-Proline:NAD+ 5-oxidoreductase, EC 1.5.1.2
   NAD + L-Proline <-> H+ + NADH + 1-Pyrroline-5-carboxylate  (cytosol)
   Genes: smb20003 or smc02677
   Note: PROTEIN_ASSOCIATION:(smb20003 or proC);KEGG_RID:R01248;PROTEIN_CLASS:1.5.1.2

15. Proline dehydrogenase, EC 1.5.99.8
   L-Proline + FAD <-> 1-Pyrroline-5-carboxylate + FADH2  (cytosol)
   Genes: smc02181
   Note: PROTEIN_ASSOCIATION:putA;PROTEIN_CLASS:1.5.99.8

16. L-Proline:NADP+ 5-oxidoreductase, EC 1.5.1.2
   NADP + L-Proline <-> H+ + NADPH + 1-Pyrroline-5-carboxylate  (cytosol)
   Genes: smb20003 or smc02677
   Note: PROTEIN_ASSOCIATION:(smb20003 or proC);KEGG_RID:R01251;PROTEIN_CLASS:1.5.1.2

17. L-proline:NADP+ 2-oxidoreductase, EC 1.5.1.1, 1.5.1.21
   NADP + L-Proline <-> H+ + NADPH + 1-Pyrroline-2-carboxylate  (cytosol)
   Genes: smb20261
   Note: PROTEIN_ASSOCIATION:smb20261;PROTEIN_CLASS:1.5.1.1

18. D-Proline:oxygen oxidoreductase (deaminating), EC 1.4.3.3
   O2 + D-Proline <-> H2O2 + 1-Pyrroline-2-carboxylate  (cytosol)
   Genes: smb20267
   Note: PROTEIN_ASSOCIATION:smb20267;PROTEIN_CLASS:1.4.3.3

19. Carbamoyl-phosphate:L-ornithine carbamoyltransferase, EC 2.1.3.3
   Carbamoylphosphate + Ornithine -> 2 H+ + Phosphate + Citrulline  (cytosol)
   Genes: sma0695 or smc02137
   Note: PROTEIN_ASSOCIATION:(arcB or argF1);KEGG_RID:R01398;PROTEIN_CLASS:2.1.3.3

20. N2-Acetyl-L-ornithine amidohydrolase, EC 3.5.1.14, 3.5.1.16
   H2O + N-Acetylornithine <-> Acetate + Ornithine  (cytosol)
   Genes: sma1836
   Note: PROTEIN_ASSOCIATION:argE;KEGG_RID:R00669;PROTEIN_CLASS:3.5.1.14

21. ATP:N-acetyl-L-glutamate 5-phosphotransferase, EC 2.7.2.8
   H+ + ATP + N-Acetyl-L-glutamate <-> ADP + n-acetylglutamyl-phosphate  (cytosol)
   Genes: smc01726
   Note: PROTEIN_ASSOCIATION:argB;KEGG_RID:R02649;PROTEIN_CLASS:2.7.2.8

22. N-Acetyl-L-glutamate-5-semialdehyde:NADP+ 5-oxidoreductase, EC 1.2.1.38
   NADPH + n-acetylglutamyl-phosphate -> NADP + Phosphate + 2-Acetamido-5-oxopentanoate  (cytosol)
   Genes: smc01801
   Note: PROTEIN_ASSOCIATION:argC;KEGG_RID:R03443;PROTEIN_CLASS:1.2.1.38

23. L-glutamate 5-semialdehyde dehydratase (spontaneous)
   L-Glutamate5-semialdehyde -> H+ + H2O + 1-Pyrroline-5-carboxylate  (cytosol)
   Genes: none (spontaneous)
   Note: PROTEIN_ASSOCIATION:Spontaneous;KEGG_RID:R03314

24. L-Arginine iminohydrolase, EC 3.5.3.6
   L-Arginine + H2O -> NH3 + Citrulline  (cytosol)
   Genes: sma0693 or sma1670
   Note: PROTEIN_ASSOCIATION:(arcA1 or arcA2);KEGG_RID:R00552;PROTEIN_CLASS:3.5.3.6

25. 4-Aminobutyraldehyde:NAD+ oxidoreductase, EC 1.2.1.3
   H2O + NADP + 4-Aminobutanal -> 2 H+ + NADPH + GABA  (cytosol)
   Genes: sma0796 or sma0220
   Note: PROTEIN_ASSOCIATION:(sma0796 or sma0220);KEGG_RID:R01986;PROTEIN_CLASS:1.2.1.3

26. L-Arginine amidinohydrolase, EC 3.5.3.1
   L-Arginine + H2O -> Ornithine + Urea  (cytosol)
   Genes: smc03091 or sma1711
   Note: PROTEIN_ASSOCIATION:(argI1 or argI2;KEGG_RID:R00551;PROTEIN_CLASS:3.5.3.1

27. trans-4-Hydroxy-L-proline 2-epimerase, EC 5.1.1.8
   trans-4-Hydroxy-L-proline <-> cis-4-Hydroxy-D-proline  (cytosol)
   Genes: smb20268
   Note: PROTEIN_ASSOCIATION:smb20268;KEGG_RID:R03296;PROTEIN_CLASS:5.1.1.8

28. cis-4-Hydroxy-D-proline:oxygen oxidoreductase (deaminating), EC 1.4.3.3
   O2 + cis-4-Hydroxy-D-proline <-> H2O2 + 1-Pyrroline-4-hydroxy-2-carboxylate  (cytosol)
   Genes: smb20267
   Note: PROTEIN_ASSOCIATION:smb20267;PROTEIN_CLASS:1.4.3.3

29. 1-Pyrroline-4-hydroxy-2-carboxylate aminohydrolase (decyclizing), EC 3.5.4.22
   H+ + H2O + 1-Pyrroline-4-hydroxy-2-carboxylate -> NH3 + 2,5-Dioxopentanoate  (cytosol)
   Genes: smb20259
   Note: PROTEIN_ASSOCIATION:smb20259;KEGG_RID:R02280;PROTEIN_CLASS:3.5.4.22

30. 4-aminobutanal:NAD+ 1-oxidoreductase, EC 1.2.1.-, 1.2.1.19, 1.2.1.3
   H2O + NAD + 4-Aminobutanal -> 2 H+ + NADH + GABA  (cytosol)
   Genes: smc01656 or (sma0796 or sma0220)
   Note: PROTEIN_ASSOCIATION:(smc01656 or (sma0796 or sma0220));KEGG_RID:R02549;PROTEIN_CLASS:1.2.1.3

31. trans-4-Hydroxy-L-proline:NAD+ oxidoreductase, EC 1.5.-.-
   FAD + trans-4-Hydroxy-L-proline <-> FADH2 + 3-Hydroxy-L-1-pyrroline-5-carboxylate  (cytosol)
   Genes: smc02181
   Note: PROTEIN_ASSOCIATION:putA;KEGG_RID:R03295;PROTEIN_CLASS:1.5.99.8

Subsystem: Arginine and proline metabolism